stellatic acid biosynthesis in [Clostridium] innocuum
Subsystem of I46 (AGStecher/OMM12-Resource), a genome-scale metabolic model of [Clostridium] innocuum. It holds 3 reactions and 1 gene.

1. Dimethylallyl-diphosphate:isopentenyl-diphosphate (rxn01213_c0), EC 2.5.1.1
   Isopentenyldiphosphate + DMAPP ⇌ PPi + H+ + Geranyldiphosphate  (cytosol)
   Genes: QQR26453_1

2. Geranyl-diphosphate:isopentenyl-diphosphate geranyltrans-transferase (rxn01466_c0), EC 2.5.1.10
   Isopentenyldiphosphate + Geranyldiphosphate → PPi + H+ + Farnesyldiphosphate  (cytosol)
   Genes: QQR26453_1

3. trans,trans-Farnesyl-diphosphate:isopentenyl-diphosphate farnesyltranstransferase (rxn01486_c0), EC 2.5.1.29
   Isopentenyldiphosphate + Farnesyldiphosphate → PPi + H+ + Geranylgeranyl diphosphate  (cytosol)
   Genes: QQR26453_1